Fatty acid metabolism - Branchiostoma belcheri (Belcher's lancelet)
KEGG pathway bbel01212
Organism: Branchiostoma belcheri (Belcher's lancelet) (Eukaryotes > Animals > other Chordates > Cephalochordates)
The steps and any description are KEGG's general ones. This genome's genes are matched to them by orthology.
Class: Pathway map

beta-Oxidation (module M00087, complete in this genome):
1. Palmitoyl-CoA => trans-Hexadec-2-enoyl-CoA. Palmitoyl-CoA + FAD <=> trans-Hexadec-2-enoyl-CoA + FADH2 (R01279, EC 1.3.3.6, 1.3.8.7, 1.3.8.9). Catalysed by acyl-CoA oxidase: 109473090; acyl-CoA dehydrogenase: 109484541; very long chain acyl-CoA dehydrogenase: 109463957.
2. trans-Hexadec-2-enoyl-CoA <=> (S)-3-Hydroxyhexadecanoyl-CoA. (S)-3-Hydroxyhexadecanoyl-CoA <=> trans-Hexadec-2-enoyl-CoA + H2O (R04738, EC 4.2.1.17). Catalysed by enoyl-CoA hydratase: 109464975; enoyl-CoA hydratase / 3-hydroxyacyl-CoA dehydrogenase / 3,2-trans-enoyl-CoA isomerase: 109465671, 109480267; enoyl-CoA hydratase / long-chain 3-hydroxyacyl-CoA dehydrogenase: 109480946.
3. (S)-3-Hydroxyhexadecanoyl-CoA <=> 3-Oxopalmitoyl-CoA. (S)-3-Hydroxyhexadecanoyl-CoA + NAD+ <=> 3-Oxopalmitoyl-CoA + NADH + H+ (R04737, EC 1.1.1.211, 1.1.1.35). Catalysed by 3-hydroxyacyl-CoA dehydrogenase: 109474151; enoyl-CoA hydratase / 3-hydroxyacyl-CoA dehydrogenase / 3,2-trans-enoyl-CoA isomerase: 109465671, 109480267; enoyl-CoA hydratase / long-chain 3-hydroxyacyl-CoA dehydrogenase: 109480946.
4. 3-Oxopalmitoyl-CoA <=> Tetradecanoyl-CoA + Acetyl-CoA. Tetradecanoyl-CoA + Acetyl-CoA <=> CoA + 3-Oxopalmitoyl-CoA (R03991, EC 2.3.1.16). Catalysed by acetyl-CoA acyltransferase 2: 109468596; acetyl-CoA acyltransferase: 109480959; acetyl-CoA acyltransferase 1: 109478130.
5. Tetradecanoyl-CoA => trans-Tetradec-2-enoyl-CoA. Tetradecanoyl-CoA + FAD <=> trans-Tetradec-2-enoyl-CoA + FADH2 (R03990, EC 1.3.3.6, 1.3.8.7, 1.3.8.9). Catalysed by acyl-CoA oxidase: 109473090; acyl-CoA dehydrogenase: 109484541; very long chain acyl-CoA dehydrogenase: 109463957.
6. trans-Tetradec-2-enoyl-CoA <=> (S)-3-Hydroxytetradecanoyl-CoA. (S)-3-Hydroxytetradecanoyl-CoA <=> trans-Tetradec-2-enoyl-CoA + H2O (R04740, EC 4.2.1.17). Catalysed by enoyl-CoA hydratase: 109464975; enoyl-CoA hydratase / 3-hydroxyacyl-CoA dehydrogenase / 3,2-trans-enoyl-CoA isomerase: 109465671, 109480267; enoyl-CoA hydratase / long-chain 3-hydroxyacyl-CoA dehydrogenase: 109480946.
7. (S)-3-Hydroxytetradecanoyl-CoA <=> 3-Oxotetradecanoyl-CoA. (S)-3-Hydroxytetradecanoyl-CoA + NAD+ <=> 3-Oxotetradecanoyl-CoA + NADH (R04739, EC 1.1.1.211, 1.1.1.35). Catalysed by 3-hydroxyacyl-CoA dehydrogenase: 109474151; enoyl-CoA hydratase / 3-hydroxyacyl-CoA dehydrogenase / 3,2-trans-enoyl-CoA isomerase: 109465671, 109480267; enoyl-CoA hydratase / long-chain 3-hydroxyacyl-CoA dehydrogenase: 109480946.
8. 3-Oxotetradecanoyl-CoA <=> Lauroyl-CoA + Acetyl-CoA. Lauroyl-CoA + Acetyl-CoA <=> CoA + 3-Oxotetradecanoyl-CoA (R03858, EC 2.3.1.16). Catalysed by acetyl-CoA acyltransferase 2: 109468596; acetyl-CoA acyltransferase: 109480959; acetyl-CoA acyltransferase 1: 109478130.
9. Lauroyl-CoA => 2-trans-Dodecenoyl-CoA. Lauroyl-CoA + FAD <=> 2-trans-Dodecenoyl-CoA + FADH2 (R03857, EC 1.3.3.6, 1.3.8.7). Catalysed by acyl-CoA oxidase: 109473090; acyl-CoA dehydrogenase: 109484541.
10. 2-trans-Dodecenoyl-CoA <=> (S)-3-Hydroxydodecanoyl-CoA. (S)-3-Hydroxydodecanoyl-CoA <=> 2-trans-Dodecenoyl-CoA + H2O (R04170, EC 4.2.1.17). Catalysed by enoyl-CoA hydratase: 109464975; enoyl-CoA hydratase / 3-hydroxyacyl-CoA dehydrogenase / 3,2-trans-enoyl-CoA isomerase: 109465671, 109480267; enoyl-CoA hydratase / long-chain 3-hydroxyacyl-CoA dehydrogenase: 109480946.
11. (S)-3-Hydroxydodecanoyl-CoA <=> 3-Oxododecanoyl-CoA. (S)-3-Hydroxydodecanoyl-CoA + NAD+ <=> 3-Oxododecanoyl-CoA + NADH + H+ (R04741, EC 1.1.1.211, 1.1.1.35). Catalysed by 3-hydroxyacyl-CoA dehydrogenase: 109474151; enoyl-CoA hydratase / 3-hydroxyacyl-CoA dehydrogenase / 3,2-trans-enoyl-CoA isomerase: 109465671, 109480267; enoyl-CoA hydratase / long-chain 3-hydroxyacyl-CoA dehydrogenase: 109480946.
12. 3-Oxododecanoyl-CoA <=> Decanoyl-CoA + Acetyl-CoA. Decanoyl-CoA + Acetyl-CoA <=> CoA + 3-Oxododecanoyl-CoA (R04742, EC 2.3.1.16). Catalysed by acetyl-CoA acyltransferase 2: 109468596; acetyl-CoA acyltransferase: 109480959; acetyl-CoA acyltransferase 1: 109478130.
13. Decanoyl-CoA => trans-Dec-2-enoyl-CoA. Decanoyl-CoA + FAD <=> trans-Dec-2-enoyl-CoA + FADH2 (R04754, EC 1.3.3.6, 1.3.8.7). Catalysed by acyl-CoA oxidase: 109473090; acyl-CoA dehydrogenase: 109484541.
14. trans-Dec-2-enoyl-CoA <=> (S)-Hydroxydecanoyl-CoA. (S)-Hydroxydecanoyl-CoA <=> trans-Dec-2-enoyl-CoA + H2O (R04744, EC 4.2.1.17). Catalysed by enoyl-CoA hydratase: 109464975; enoyl-CoA hydratase / 3-hydroxyacyl-CoA dehydrogenase / 3,2-trans-enoyl-CoA isomerase: 109465671, 109480267; enoyl-CoA hydratase / long-chain 3-hydroxyacyl-CoA dehydrogenase: 109480946.
15. (S)-Hydroxydecanoyl-CoA <=> 3-Oxodecanoyl-CoA. (S)-Hydroxydecanoyl-CoA + NAD+ <=> 3-Oxodecanoyl-CoA + NADH + H+ (R04743, EC 1.1.1.211, 1.1.1.35). Catalysed by 3-hydroxyacyl-CoA dehydrogenase: 109474151; enoyl-CoA hydratase / 3-hydroxyacyl-CoA dehydrogenase / 3,2-trans-enoyl-CoA isomerase: 109465671, 109480267; enoyl-CoA hydratase / long-chain 3-hydroxyacyl-CoA dehydrogenase: 109480946.
16. 3-Oxodecanoyl-CoA <=> Octanoyl-CoA + Acetyl-CoA. Octanoyl-CoA + Acetyl-CoA <=> CoA + 3-Oxodecanoyl-CoA (R03778, EC 2.3.1.16). Catalysed by acetyl-CoA acyltransferase 2: 109468596; acetyl-CoA acyltransferase: 109480959; acetyl-CoA acyltransferase 1: 109478130.
17. Octanoyl-CoA => trans-Oct-2-enoyl-CoA. Octanoyl-CoA + FAD <=> trans-Oct-2-enoyl-CoA + FADH2 (R03777, EC 1.3.3.6, 1.3.8.7). Catalysed by acyl-CoA oxidase: 109473090; acyl-CoA dehydrogenase: 109484541.
18. trans-Oct-2-enoyl-CoA <=> (S)-3-Hydroxyoctanoyl-CoA. (S)-3-Hydroxyoctanoyl-CoA <=> trans-Oct-2-enoyl-CoA + H2O (R04746, EC 4.2.1.17). Catalysed by enoyl-CoA hydratase: 109464975; enoyl-CoA hydratase / 3-hydroxyacyl-CoA dehydrogenase / 3,2-trans-enoyl-CoA isomerase: 109465671, 109480267; enoyl-CoA hydratase / long-chain 3-hydroxyacyl-CoA dehydrogenase: 109480946.
19. (S)-3-Hydroxyoctanoyl-CoA <=> 3-Oxooctanoyl-CoA. (S)-3-Hydroxyoctanoyl-CoA + NAD+ <=> 3-Oxooctanoyl-CoA + NADH + H+ (R04745, EC 1.1.1.211, 1.1.1.35). Catalysed by 3-hydroxyacyl-CoA dehydrogenase: 109474151; enoyl-CoA hydratase / 3-hydroxyacyl-CoA dehydrogenase / 3,2-trans-enoyl-CoA isomerase: 109465671, 109480267; enoyl-CoA hydratase / long-chain 3-hydroxyacyl-CoA dehydrogenase: 109480946.
20. 3-Oxooctanoyl-CoA <=> Hexanoyl-CoA + Acetyl-CoA. Hexanoyl-CoA + Acetyl-CoA <=> CoA + 3-Oxooctanoyl-CoA (R04747, EC 2.3.1.16). Catalysed by acetyl-CoA acyltransferase 2: 109468596; acetyl-CoA acyltransferase: 109480959; acetyl-CoA acyltransferase 1: 109478130.
21. Hexanoyl-CoA => trans-Hex-2-enoyl-CoA. Hexanoyl-CoA + FAD <=> trans-Hex-2-enoyl-CoA + FADH2 (R04751, EC 1.3.3.6, 1.3.8.1, 1.3.8.5, 1.3.8.7). Catalysed by acyl-CoA oxidase: 109473090; butyryl-CoA dehydrogenase: 109481233; acyl-CoA dehydrogenase: 109484541; short-chain 2-methylacyl-CoA dehydrogenase: 109471473.
22. trans-Hex-2-enoyl-CoA <=> (S)-Hydroxyhexanoyl-CoA. (S)-Hydroxyhexanoyl-CoA <=> trans-Hex-2-enoyl-CoA + H2O (R04749, EC 4.2.1.17). Catalysed by enoyl-CoA hydratase: 109464975; enoyl-CoA hydratase / 3-hydroxyacyl-CoA dehydrogenase / 3,2-trans-enoyl-CoA isomerase: 109465671, 109480267; enoyl-CoA hydratase / long-chain 3-hydroxyacyl-CoA dehydrogenase: 109480946.
23. (S)-Hydroxyhexanoyl-CoA <=> 3-Oxohexanoyl-CoA. (S)-Hydroxyhexanoyl-CoA + NAD+ <=> 3-Oxohexanoyl-CoA + NADH + H+ (R04748, EC 1.1.1.211, 1.1.1.35). Catalysed by 3-hydroxyacyl-CoA dehydrogenase: 109474151; enoyl-CoA hydratase / 3-hydroxyacyl-CoA dehydrogenase / 3,2-trans-enoyl-CoA isomerase: 109465671, 109480267; enoyl-CoA hydratase / long-chain 3-hydroxyacyl-CoA dehydrogenase: 109480946.
24. 3-Oxohexanoyl-CoA <=> Butanoyl-CoA + Acetyl-CoA. Acetyl-CoA + Butanoyl-CoA <=> CoA + 3-Oxohexanoyl-CoA (R01177, EC 2.3.1.16, 2.3.1.9). Catalysed by acetyl-CoA C-acetyltransferase: 109469266, 109481137; acetyl-CoA acyltransferase 2: 109468596; acetyl-CoA acyltransferase: 109480959; acetyl-CoA acyltransferase 1: 109478130.
25. Butanoyl-CoA <=> Crotonoyl-CoA. Butanoyl-CoA + FAD <=> FADH2 + Crotonoyl-CoA (R01175, EC 1.3.3.6, 1.3.8.1, 1.3.8.7). Catalysed by acyl-CoA oxidase: 109473090; butyryl-CoA dehydrogenase: 109481233; acyl-CoA dehydrogenase: 109484541; short-chain 2-methylacyl-CoA dehydrogenase: 109471473.
26. Crotonoyl-CoA <=> (S)-3-Hydroxybutanoyl-CoA. (S)-3-Hydroxybutanoyl-CoA <=> Crotonoyl-CoA + H2O (R03026, EC 4.2.1.17). Catalysed by enoyl-CoA hydratase: 109464975; enoyl-CoA hydratase / 3-hydroxyacyl-CoA dehydrogenase / 3,2-trans-enoyl-CoA isomerase: 109465671, 109480267; enoyl-CoA hydratase / long-chain 3-hydroxyacyl-CoA dehydrogenase: 109480946.
27. (S)-3-Hydroxybutanoyl-CoA <=> Acetoacetyl-CoA. (S)-3-Hydroxybutanoyl-CoA + NAD+ <=> Acetoacetyl-CoA + NADH + H+ (R01975, EC 1.1.1.35). Catalysed by 3-hydroxyacyl-CoA dehydrogenase: 109474151; enoyl-CoA hydratase / 3-hydroxyacyl-CoA dehydrogenase / 3,2-trans-enoyl-CoA isomerase: 109465671, 109480267.
28. Acetoacetyl-CoA <=> Acetyl-CoA. 2 Acetyl-CoA <=> CoA + Acetoacetyl-CoA (R00238, EC 2.3.1.16, 2.3.1.9). Catalysed by acetyl-CoA C-acetyltransferase: 109469266, 109481137; acetyl-CoA acyltransferase 2: 109468596; acetyl-CoA acyltransferase: 109480959; acetyl-CoA acyltransferase 1: 109478130.

Fatty acid elongation in mitochondria (module M00085, complete in this genome):
1. Acyl-CoA + Acetyl-CoA => 3-Oxoacyl-CoA. Acyl-CoA + Acetyl-CoA <=> CoA + 3-Oxoacyl-CoA (R00391, EC 2.3.1.16). Catalysed by acetyl-CoA acyltransferase 2: 109468596; acetyl-CoA acyltransferase: 109480959.
2. 3-Oxoacyl-CoA => (3S)-3-Hydroxyacyl-CoA. (3S)-3-Hydroxyacyl-CoA + NAD+ <=> 3-Oxoacyl-CoA + NADH + H+ (R01778, EC 1.1.1.211, 1.1.1.35). Catalysed by 3-hydroxyacyl-CoA dehydrogenase: 109474151; enoyl-CoA hydratase / long-chain 3-hydroxyacyl-CoA dehydrogenase: 109480946.
3. (3S)-3-Hydroxyacyl-CoA => trans-2,3-Dehydroacyl-CoA. (3S)-3-Hydroxyacyl-CoA <=> trans-2,3-Dehydroacyl-CoA + H2O (R02685, EC 4.2.1.17). Catalysed by enoyl-CoA hydratase: 109464975; enoyl-CoA hydratase / long-chain 3-hydroxyacyl-CoA dehydrogenase: 109480946.
4. trans-2,3-Dehydroacyl-CoA => Acyl-CoA. Acyl-CoA + NADP+ <=> trans-2,3-Dehydroacyl-CoA + NADPH + H+ (R07162, EC 1.3.1.38). Catalysed by mitochondrial enoyl-[acyl-carrier protein] reductase / trans-2-enoyl-CoA reductase: 109468479.
5. From the substrate of step 1: Butanoyl-CoA + Acetyl-CoA <=> 3-Oxohexanoyl-CoA. Reaction R01177 (109469266, 109481137, 109468596, 109480959, 109478130), as in step 24 of module M00087.
6. 3-Oxohexanoyl-CoA <=> (S)-Hydroxyhexanoyl-CoA. Reaction R04748 (109474151, 109465671, 109480267, 109480946), as in step 23 of module M00087.
7. (S)-Hydroxyhexanoyl-CoA <=> trans-Hex-2-enoyl-CoA. Reaction R04749 (109464975, 109465671, 109480267, 109480946), as in step 22 of module M00087.
8. trans-Hex-2-enoyl-CoA => Hexanoyl-CoA. trans-Hex-2-enoyl-CoA + NADPH + H+ <=> Hexanoyl-CoA + NADP+ (R06985, EC 1.3.1.38). Catalysed by mitochondrial enoyl-[acyl-carrier protein] reductase / trans-2-enoyl-CoA reductase: 109468479.
9. Hexanoyl-CoA + Acetyl-CoA <=> 3-Oxooctanoyl-CoA. Reaction R04747 (109468596, 109480959, 109478130), as in step 20 of module M00087.
10. 3-Oxooctanoyl-CoA <=> (S)-3-Hydroxyoctanoyl-CoA. Reaction R04745 (109474151, 109465671, 109480267, 109480946), as in step 19 of module M00087.
11. (S)-3-Hydroxyoctanoyl-CoA <=> trans-Oct-2-enoyl-CoA. Reaction R04746 (109464975, 109465671, 109480267, 109480946), as in step 18 of module M00087.
12. trans-Oct-2-enoyl-CoA => Octanoyl-CoA. Octanoyl-CoA + NADP+ <=> trans-Oct-2-enoyl-CoA + NADPH + H+ (R03776, EC 1.3.1.38). Catalysed by mitochondrial enoyl-[acyl-carrier protein] reductase / trans-2-enoyl-CoA reductase: 109468479.
13. Octanoyl-CoA + Acetyl-CoA <=> 3-Oxodecanoyl-CoA. Reaction R03778 (109468596, 109480959, 109478130), as in step 16 of module M00087.
14. 3-Oxodecanoyl-CoA <=> (S)-Hydroxydecanoyl-CoA. Reaction R04743 (109474151, 109465671, 109480267, 109480946), as in step 15 of module M00087.
15. (S)-Hydroxydecanoyl-CoA <=> trans-Dec-2-enoyl-CoA. Reaction R04744 (109464975, 109465671, 109480267, 109480946), as in step 14 of module M00087.
16. trans-Dec-2-enoyl-CoA => Decanoyl-CoA. Decanoyl-CoA + NADP+ <=> trans-Dec-2-enoyl-CoA + NADPH + H+ (R04753, EC 1.3.1.38). Catalysed by mitochondrial enoyl-[acyl-carrier protein] reductase / trans-2-enoyl-CoA reductase: 109468479.
17. Decanoyl-CoA + Acetyl-CoA <=> 3-Oxododecanoyl-CoA. Reaction R04742 (109468596, 109480959, 109478130), as in step 12 of module M00087.
18. 3-Oxododecanoyl-CoA <=> (S)-3-Hydroxydodecanoyl-CoA. Reaction R04741 (109474151, 109465671, 109480267, 109480946), as in step 11 of module M00087.
19. (S)-3-Hydroxydodecanoyl-CoA <=> 2-trans-Dodecenoyl-CoA. Reaction R04170 (109464975, 109465671, 109480267, 109480946), as in step 10 of module M00087.
20. 2-trans-Dodecenoyl-CoA => Lauroyl-CoA. Lauroyl-CoA + NADP+ <=> 2-trans-Dodecenoyl-CoA + NADPH + H+ (R03856, EC 1.3.1.38). Catalysed by mitochondrial enoyl-[acyl-carrier protein] reductase / trans-2-enoyl-CoA reductase: 109468479.
21. Lauroyl-CoA + Acetyl-CoA <=> 3-Oxotetradecanoyl-CoA. Reaction R03858 (109468596, 109480959, 109478130), as in step 8 of module M00087.
22. 3-Oxotetradecanoyl-CoA <=> (S)-3-Hydroxytetradecanoyl-CoA. Reaction R04739 (109474151, 109465671, 109480267, 109480946), as in step 7 of module M00087.
23. (S)-3-Hydroxytetradecanoyl-CoA <=> trans-Tetradec-2-enoyl-CoA. Reaction R04740 (109464975, 109465671, 109480267, 109480946), as in step 6 of module M00087.
24. trans-Tetradec-2-enoyl-CoA => Tetradecanoyl-CoA. Tetradecanoyl-CoA + NADP+ <=> trans-Tetradec-2-enoyl-CoA + NADPH + H+ (R03989, EC 1.3.1.38). Catalysed by mitochondrial enoyl-[acyl-carrier protein] reductase / trans-2-enoyl-CoA reductase: 109468479.
25. Tetradecanoyl-CoA + Acetyl-CoA <=> 3-Oxopalmitoyl-CoA. Reaction R03991 (109468596, 109480959, 109478130), as in step 4 of module M00087.
26. 3-Oxopalmitoyl-CoA <=> (S)-3-Hydroxyhexadecanoyl-CoA. Reaction R04737 (109474151, 109465671, 109480267, 109480946), as in step 3 of module M00087.
27. (S)-3-Hydroxyhexadecanoyl-CoA <=> trans-Hexadec-2-enoyl-CoA. Reaction R04738 (109464975, 109465671, 109480267, 109480946), as in step 2 of module M00087.
28. trans-Hexadec-2-enoyl-CoA => Palmitoyl-CoA. Palmitoyl-CoA + NADP+ <=> trans-Hexadec-2-enoyl-CoA + NADPH + H+ (R01278, EC 1.3.1.38). Catalysed by mitochondrial enoyl-[acyl-carrier protein] reductase / trans-2-enoyl-CoA reductase: 109468479.

beta-Oxidation, peroxisome, VLCFA (module M00861, complete in this genome):
1. (6Z,9Z,12Z,15Z,18Z,21Z)-Tetracosahexaenoyl-CoA => (2E,6Z,9Z,12Z,15Z,18Z,21Z)-Tetracosaheptaenoyl-CoA. (6Z,9Z,12Z,15Z,18Z,21Z)-Tetracosahexaenoyl-CoA + Oxygen <=> (2E,6Z,9Z,12Z,15Z,18Z,21Z)-Tetracosaheptaenoyl-CoA + Hydrogen peroxide (R07934, EC 1.3.3.6). Catalysed by acyl-CoA oxidase: 109473090.
2. (2E,6Z,9Z,12Z,15Z,18Z,21Z)-Tetracosaheptaenoyl-CoA => (3R,6Z,9Z,12Z,15Z,18Z,21Z)-3-Hydroxytetracosahexaenoyl-CoA. (3R,6Z,9Z,12Z,15Z,18Z,21Z)-3-Hydroxytetracosahexaenoyl-CoA <=> (2E,6Z,9Z,12Z,15Z,18Z,21Z)-Tetracosaheptaenoyl-CoA + H2O (R07935, EC 4.2.1.119). Catalysed by (3R)-3-hydroxyacyl-CoA dehydrogenase / 3a,7a,12a-trihydroxy-5b-cholest-24-enoyl-CoA hydratase / enoyl-CoA hydratase 2: 109480804.
3. (3R,6Z,9Z,12Z,15Z,18Z,21Z)-3-Hydroxytetracosahexaenoyl-CoA => (6Z,9Z,12Z,15Z,18Z,21Z)-3-Oxotetracosahexaenoyl-CoA. (3R,6Z,9Z,12Z,15Z,18Z,21Z)-3-Hydroxytetracosahexaenoyl-CoA + NAD+ <=> (6Z,9Z,12Z,15Z,18Z,21Z)-3-Oxotetracosahexaenoyl-CoA + NADH + H+ (R07936, EC 1.1.1.-). Catalysed by (3R)-3-hydroxyacyl-CoA dehydrogenase / 3a,7a,12a-trihydroxy-5b-cholest-24-enoyl-CoA hydratase / enoyl-CoA hydratase 2: 109480804.
4. (6Z,9Z,12Z,15Z,18Z,21Z)-3-Oxotetracosahexaenoyl-CoA => (4Z,7Z,10Z,13Z,16Z,19Z)-Docosahexaenoyl-CoA. (4Z,7Z,10Z,13Z,16Z,19Z)-Docosahexaenoyl-CoA + Acetyl-CoA <=> CoA + (6Z,9Z,12Z,15Z,18Z,21Z)-3-Oxotetracosahexaenoyl-CoA (R07937, EC 2.3.1.16, 2.3.1.176). Catalysed by acetyl-CoA acyltransferase 1: 109478130; sterol carrier protein 2: 109486292.
5. New starting compound: (6Z,9Z,12Z,15Z,18Z)-Tetracosapentaenoyl-CoA => (2E,6Z,9Z,12Z,15Z,18Z)-Tetracosahexaenoyl-CoA. (6Z,9Z,12Z,15Z,18Z)-Tetracosapentaenoyl-CoA + Oxygen <=> (2E,6Z,9Z,12Z,15Z,18Z)-Tetracosahexaenoyl-CoA + Hydrogen peroxide (R07950, EC 1.3.3.6). Catalysed by acyl-CoA oxidase: 109473090.
6. (2E,6Z,9Z,12Z,15Z,18Z)-Tetracosahexaenoyl-CoA => (3R,6Z,9Z,12Z,15Z,18Z)-3-Hydroxytetracosapentaenoyl-CoA. (3R,6Z,9Z,12Z,15Z,18Z)-3-Hydroxytetracosapentaenoyl-CoA <=> (2E,6Z,9Z,12Z,15Z,18Z)-Tetracosahexaenoyl-CoA + H2O (R07951, EC 4.2.1.119). Catalysed by (3R)-3-hydroxyacyl-CoA dehydrogenase / 3a,7a,12a-trihydroxy-5b-cholest-24-enoyl-CoA hydratase / enoyl-CoA hydratase 2: 109480804.
7. (3R,6Z,9Z,12Z,15Z,18Z)-3-Hydroxytetracosapentaenoyl-CoA => (6Z,9Z,12Z,15Z,18Z)-3-Oxotetracosapentaenoyl-CoA. (3R,6Z,9Z,12Z,15Z,18Z)-3-Hydroxytetracosapentaenoyl-CoA + NAD+ <=> (6Z,9Z,12Z,15Z,18Z)-3-Oxotetracosapentaenoyl-CoA + NADH + H+ (R07952, EC 1.1.1.-). Catalysed by (3R)-3-hydroxyacyl-CoA dehydrogenase / 3a,7a,12a-trihydroxy-5b-cholest-24-enoyl-CoA hydratase / enoyl-CoA hydratase 2: 109480804.
8. (6Z,9Z,12Z,15Z,18Z)-3-Oxotetracosapentaenoyl-CoA => (4Z,7Z,10Z,13Z,16Z)-Docosapentaenoyl-CoA. (4Z,7Z,10Z,13Z,16Z)-Docosapentaenoyl-CoA + Acetyl-CoA <=> CoA + (6Z,9Z,12Z,15Z,18Z)-3-Oxotetracosapentaenoyl-CoA (R07953, EC 2.3.1.16, 2.3.1.176). Catalysed by acetyl-CoA acyltransferase 1: 109478130; sterol carrier protein 2: 109486292.

Fatty acid biosynthesis, initiation (module M00082, partly present):
1. Acetyl-CoA => Malonyl-CoA. ATP + Acetyl-CoA + HCO3- <=> ADP + Orthophosphate + Malonyl-CoA (R00742, EC 6.4.1.2). Catalysed by acetyl-CoA carboxylase / biotin carboxylase 1: 109486903.
2. Malonyl-CoA => Malonyl-[acyl-carrier protein]. Malonyl-CoA + Acyl-carrier protein <=> CoA + Malonyl-[acyl-carrier protein] (R01626, EC 2.3.1.39). Catalysed by [acyl-carrier-protein] S-malonyltransferase: 109480561.
3. From the substrate of step 1: Acetyl-CoA => Acetyl-[acyl-carrier protein]. Reaction R01624. No gene is listed for this step.
4. Acetyl-[acyl-carrier protein] + Malonyl-[acyl-carrier protein] => Acetoacetyl-[acp]. Acetyl-[acyl-carrier protein] + Malonyl-[acyl-carrier protein] <=> Acetoacetyl-[acp] + CO2 + Acyl-carrier protein (R04355, EC 2.3.1.179). Catalysed by 3-oxoacyl-[acyl-carrier-protein] synthase II: 109470740.

Further reactions:
Acetoacetyl-[acp] => (3R)-3-Hydroxybutanoyl-[acyl-carrier protein]. (3R)-3-Hydroxybutanoyl-[acyl-carrier protein] + NADP+ <=> Acetoacetyl-[acp] + NADPH + H+ (R04533, EC 1.1.1.-). Catalysed by carbonyl reductase 4 / 3-oxoacyl-[acyl-carrier protein] reductase beta subunit: 109466054.
(3R)-3-Hydroxybutanoyl-[acyl-carrier protein] => But-2-enoyl-[acyl-carrier protein]. (3R)-3-Hydroxybutanoyl-[acyl-carrier protein] <=> But-2-enoyl-[acyl-carrier protein] + H2O (R04428, EC 4.2.1.-). Catalysed by 3-hydroxyacyl-thioester dehydratase, animal type: 109467964.
But-2-enoyl-[acyl-carrier protein] => Butyryl-[acp]. Butyryl-[acp] + NADP+ <=> But-2-enoyl-[acyl-carrier protein] + NADPH + H+ (R04430, EC 1.3.1.-). Catalysed by mitochondrial enoyl-[acyl-carrier protein] reductase / trans-2-enoyl-CoA reductase: 109468479.
Butyryl-[acp] + Malonyl-[acyl-carrier protein] => 3-Oxohexanoyl-[acp]. Butyryl-[acp] + Malonyl-[acyl-carrier protein] <=> 3-Oxohexanoyl-[acp] + CO2 + Acyl-carrier protein (R04952, EC 2.3.1.179). Catalysed by 3-oxoacyl-[acyl-carrier-protein] synthase II: 109470740.
3-Oxohexanoyl-[acp] => (3R)-3-Hydroxyhexanoyl-[acyl-carrier protein]. (3R)-3-Hydroxyhexanoyl-[acyl-carrier protein] + NADP+ <=> 3-Oxohexanoyl-[acp] + NADPH + H+ (R04953, EC 1.1.1.-). Catalysed by carbonyl reductase 4 / 3-oxoacyl-[acyl-carrier protein] reductase beta subunit: 109466054.
(3R)-3-Hydroxyhexanoyl-[acyl-carrier protein] => trans-Hex-2-enoyl-[acp]. (3R)-3-Hydroxyhexanoyl-[acyl-carrier protein] <=> trans-Hex-2-enoyl-[acp] + H2O (R04954, EC 4.2.1.-). Catalysed by 3-hydroxyacyl-thioester dehydratase, animal type: 109467964.
trans-Hex-2-enoyl-[acp] => Hexanoyl-[acp]. Hexanoyl-[acp] + NADP+ <=> trans-Hex-2-enoyl-[acp] + NADPH + H+ (R04956, EC 1.3.1.-). Catalysed by mitochondrial enoyl-[acyl-carrier protein] reductase / trans-2-enoyl-CoA reductase: 109468479.
Hexanoyl-[acp] + Malonyl-[acyl-carrier protein] => 3-Oxooctanoyl-[acp]. Hexanoyl-[acp] + Malonyl-[acyl-carrier protein] <=> 3-Oxooctanoyl-[acp] + CO2 + Acyl-carrier protein (R04957, EC 2.3.1.179). Catalysed by 3-oxoacyl-[acyl-carrier-protein] synthase II: 109470740.
3-Oxooctanoyl-[acp] => (3R)-3-Hydroxyoctanoyl-[acyl-carrier protein]. (3R)-3-Hydroxyoctanoyl-[acyl-carrier protein] + NADP+ <=> 3-Oxooctanoyl-[acp] + NADPH + H+ (R04536, EC 1.1.1.-). Catalysed by carbonyl reductase 4 / 3-oxoacyl-[acyl-carrier protein] reductase beta subunit: 109466054.
(3R)-3-Hydroxyoctanoyl-[acyl-carrier protein] => trans-Oct-2-enoyl-[acp]. (3R)-3-Hydroxyoctanoyl-[acyl-carrier protein] <=> trans-Oct-2-enoyl-[acp] + H2O (R04537, EC 4.2.1.-). Catalysed by 3-hydroxyacyl-thioester dehydratase, animal type: 109467964.
trans-Oct-2-enoyl-[acp] => Octanoyl-[acp]. Octanoyl-[acp] + NADP+ <=> trans-Oct-2-enoyl-[acp] + NADPH + H+ (R04959, EC 1.3.1.-). Catalysed by mitochondrial enoyl-[acyl-carrier protein] reductase / trans-2-enoyl-CoA reductase: 109468479.
Octanoyl-[acp] + Malonyl-[acyl-carrier protein] => 3-Oxodecanoyl-[acp]. Octanoyl-[acp] + Malonyl-[acyl-carrier protein] <=> 3-Oxodecanoyl-[acp] + CO2 + Acyl-carrier protein (R04960, EC 2.3.1.179). Catalysed by 3-oxoacyl-[acyl-carrier-protein] synthase II: 109470740.
3-Oxodecanoyl-[acp] => (3R)-3-Hydroxydecanoyl-[acyl-carrier protein]. (3R)-3-Hydroxydecanoyl-[acyl-carrier protein] + NADP+ <=> 3-Oxodecanoyl-[acp] + NADPH (R04534, EC 1.1.1.-). Catalysed by carbonyl reductase 4 / 3-oxoacyl-[acyl-carrier protein] reductase beta subunit: 109466054.
(3R)-3-Hydroxydecanoyl-[acyl-carrier protein] => trans-Dec-2-enoyl-[acp]. (3R)-3-Hydroxydecanoyl-[acyl-carrier protein] <=> trans-Dec-2-enoyl-[acp] + H2O (R04535, EC 4.2.1.-). Catalysed by 3-hydroxyacyl-thioester dehydratase, animal type: 109467964.
trans-Dec-2-enoyl-[acp] => Decanoyl-[acp]. Decanoyl-[acp] + NADP+ <=> trans-Dec-2-enoyl-[acp] + NADPH + H+ (R04962, EC 1.3.1.-). Catalysed by mitochondrial enoyl-[acyl-carrier protein] reductase / trans-2-enoyl-CoA reductase: 109468479.
Decanoyl-[acp] + Malonyl-[acyl-carrier protein] => 3-Oxododecanoyl-[acp]. Decanoyl-[acp] + Malonyl-[acyl-carrier protein] <=> 3-Oxododecanoyl-[acp] + CO2 + Acyl-carrier protein (R04963, EC 2.3.1.179). Catalysed by 3-oxoacyl-[acyl-carrier-protein] synthase II: 109470740.
3-Oxododecanoyl-[acp] => (3R)-3-Hydroxydodecanoyl-[acyl-carrier protein]. (3R)-3-Hydroxydodecanoyl-[acyl-carrier protein] + NADP+ <=> 3-Oxododecanoyl-[acp] + NADPH + H+ (R04964, EC 1.1.1.-). Catalysed by carbonyl reductase 4 / 3-oxoacyl-[acyl-carrier protein] reductase beta subunit: 109466054.
(3R)-3-Hydroxydodecanoyl-[acyl-carrier protein] => trans-Dodec-2-enoyl-[acp]. (3R)-3-Hydroxydodecanoyl-[acyl-carrier protein] <=> trans-Dodec-2-enoyl-[acp] + H2O (R04965, EC 4.2.1.-). Catalysed by 3-hydroxyacyl-thioester dehydratase, animal type: 109467964.
trans-Dodec-2-enoyl-[acp] => Dodecanoyl-[acyl-carrier protein]. Dodecanoyl-[acyl-carrier protein] + NADP+ <=> trans-Dodec-2-enoyl-[acp] + NADPH + H+ (R04725, EC 1.3.1.-). Catalysed by mitochondrial enoyl-[acyl-carrier protein] reductase / trans-2-enoyl-CoA reductase: 109468479.
Dodecanoyl-[acyl-carrier protein] + Malonyl-[acyl-carrier protein] => 3-Oxotetradecanoyl-[acp]. Dodecanoyl-[acyl-carrier protein] + Malonyl-[acyl-carrier protein] <=> 3-Oxotetradecanoyl-[acp] + CO2 + Acyl-carrier protein (R04726, EC 2.3.1.179). Catalysed by 3-oxoacyl-[acyl-carrier-protein] synthase II: 109470740.
3-Oxotetradecanoyl-[acp] => (3R)-3-Hydroxytetradecanoyl-[acyl-carrier protein]. (3R)-3-Hydroxytetradecanoyl-[acyl-carrier protein] + NADP+ <=> 3-Oxotetradecanoyl-[acp] + NADPH + H+ (R04566, EC 1.1.1.-). Catalysed by carbonyl reductase 4 / 3-oxoacyl-[acyl-carrier protein] reductase beta subunit: 109466054.
(3R)-3-Hydroxytetradecanoyl-[acyl-carrier protein] => trans-Tetradec-2-enoyl-[acp]. (3R)-3-Hydroxytetradecanoyl-[acyl-carrier protein] <=> trans-Tetradec-2-enoyl-[acp] + H2O (R04568, EC 4.2.1.-). Catalysed by 3-hydroxyacyl-thioester dehydratase, animal type: 109467964.
trans-Tetradec-2-enoyl-[acp] => Tetradecanoyl-[acp]. Tetradecanoyl-[acp] + NADP+ <=> trans-Tetradec-2-enoyl-[acp] + NADPH + H+ (R04967, EC 1.3.1.-). Catalysed by mitochondrial enoyl-[acyl-carrier protein] reductase / trans-2-enoyl-CoA reductase: 109468479.
Tetradecanoyl-[acp] + Malonyl-[acyl-carrier protein] => 3-Oxohexadecanoyl-[acp]. Tetradecanoyl-[acp] + Malonyl-[acyl-carrier protein] <=> 3-Oxohexadecanoyl-[acp] + CO2 + Acyl-carrier protein (R04968, EC 2.3.1.179). Catalysed by 3-oxoacyl-[acyl-carrier-protein] synthase II: 109470740.
3-Oxohexadecanoyl-[acp] => (3R)-3-Hydroxypalmitoyl-[acyl-carrier protein]. (3R)-3-Hydroxypalmitoyl-[acyl-carrier protein] + NADP+ <=> 3-Oxohexadecanoyl-[acp] + NADPH + H+ (R04543, EC 1.1.1.-). Catalysed by carbonyl reductase 4 / 3-oxoacyl-[acyl-carrier protein] reductase beta subunit: 109466054.
(3R)-3-Hydroxypalmitoyl-[acyl-carrier protein] => trans-Hexadec-2-enoyl-[acp]. (3R)-3-Hydroxypalmitoyl-[acyl-carrier protein] <=> trans-Hexadec-2-enoyl-[acp] + H2O (R04544, EC 4.2.1.-). Catalysed by 3-hydroxyacyl-thioester dehydratase, animal type: 109467964.
trans-Hexadec-2-enoyl-[acp] => Hexadecanoyl-[acp]. Hexadecanoyl-[acp] + NADP+ <=> trans-Hexadec-2-enoyl-[acp] + NADPH + H+ (R04970, EC 1.3.1.-). Catalysed by mitochondrial enoyl-[acyl-carrier protein] reductase / trans-2-enoyl-CoA reductase: 109468479.
Hexadecanoic acid => Palmitoyl-CoA. ATP + Hexadecanoic acid + CoA <=> AMP + Palmitoyl-CoA + Diphosphate (R01280, EC 6.2.1.3). Catalysed by long-chain-fatty-acid---CoA ligase: 109479541; long-chain-fatty-acid---CoA ligase: 109482367.
Hexadecanoyl-[acp] => 3-Oxostearoyl-[acp]. Hexadecanoyl-[acp] + Malonyl-[acyl-carrier protein] <=> 3-Oxostearoyl-[acp] + Acyl-carrier protein + CO2 (R07762, EC 2.3.1.179, 2.3.1.199). Catalysed by 3-oxoacyl-[acyl-carrier-protein] synthase II: 109470740; elongation of very long chain fatty acids protein 6: 109481369.
Palmitoyl-CoA => 3-Oxostearoyl-CoA. Malonyl-CoA + Palmitoyl-CoA <=> 3-Oxostearoyl-CoA + CoA + CO2 (R07758, EC 2.3.1.199). Catalysed by elongation of very long chain fatty acids protein 6: 109481369.
(2E)-Octadecenoyl-CoA => Stearoyl-CoA. (2E)-Octadecenoyl-CoA + NADPH + H+ <=> Stearoyl-CoA + NADP+ (R07761, EC 1.3.1.93). Catalysed by very-long-chain enoyl-CoA reductase: 109486152.
Linoleoyl-CoA => gamma-Linolenoyl-CoA. Linoleoyl-CoA + 2 Ferrocytochrome b5 + Oxygen + 2 H+ <=> gamma-Linolenoyl-CoA + 2 Ferricytochrome b5 + 2 H2O (R03814, EC 1.14.19.3). Catalysed by acyl-CoA 6-desaturase (Delta-6 desaturase): 109463898.
(9Z,12Z,15Z)-Octadecatrienoyl-CoA => (6Z,9Z,12Z,15Z)-Octadecatetraenoyl-CoA. (9Z,12Z,15Z)-Octadecatrienoyl-CoA + 2 Ferrocytochrome b5 + Oxygen + 2 H+ <=> (6Z,9Z,12Z,15Z)-Octadecatetraenoyl-CoA + 2 Ferricytochrome b5 + 2 H2O (R07933, EC 1.14.19.3). Catalysed by acyl-CoA 6-desaturase (Delta-6 desaturase): 109463898.
Oleoyl-CoA => (6Z,9Z)-Octadecadienoyl-CoA. Oleoyl-CoA + 2 Ferrocytochrome b5 + Oxygen + 2 H+ <=> (6Z,9Z)-Octadecadienoyl-CoA + 2 Ferricytochrome b5 + 2 H2O (R12167, EC 1.14.19.3). Catalysed by acyl-CoA 6-desaturase (Delta-6 desaturase): 109463898.
L-Palmitoylcarnitine => Palmitoyl-CoA. Palmitoyl-CoA + L-Carnitine <=> CoA + L-Palmitoylcarnitine (R01923, EC 2.3.1.21). Catalysed by carnitine O-palmitoyltransferase 1, liver isoform: 109467431; carnitine O-palmitoyltransferase 2: 109461607.
(9Z,12Z,15Z,18Z,21Z)-Tetracosapentaenoyl-CoA => (6Z,9Z,12Z,15Z,18Z,21Z)-Tetracosahexaenoyl-CoA. (9Z,12Z,15Z,18Z,21Z)-Tetracosapentaenoyl-CoA + 2 Ferrocytochrome b5 + Oxygen + 2 H+ <=> (6Z,9Z,12Z,15Z,18Z,21Z)-Tetracosahexaenoyl-CoA + 2 Ferricytochrome b5 + 2 H2O (R11110, EC 1.14.19.3). Catalysed by acyl-CoA 6-desaturase (Delta-6 desaturase): 109463898.
(9Z,12Z,15Z,18Z)-Tetracosatetraenoyl-CoA => (6Z,9Z,12Z,15Z,18Z)-Tetracosapentaenoyl-CoA. (9Z,12Z,15Z,18Z)-Tetracosatetraenoyl-CoA + 2 Ferrocytochrome b5 + Oxygen + 2 H+ <=> (6Z,9Z,12Z,15Z,18Z)-Tetracosapentaenoyl-CoA + 2 Ferricytochrome b5 + 2 H2O (R11111, EC 1.14.19.3). Catalysed by acyl-CoA 6-desaturase (Delta-6 desaturase): 109463898.
Icosenoyl-CoA => (8Z,11Z)-Icosadienoyl-CoA. Icosenoyl-CoA + 2 Ferrocytochrome b5 + Oxygen + 2 H+ <=> (8Z,11Z)-Icosadienoyl-CoA + 2 Ferricytochrome b5 + 2 H2O (R12168, EC 1.14.19.3). Catalysed by acyl-CoA 6-desaturase (Delta-6 desaturase): 109463898.
(11Z,14Z,17Z)-Icosatrienoyl-CoA => (8Z,11Z,14Z,17Z)-Icosatetraenoyl-CoA. (11Z,14Z,17Z)-Icosatrienoyl-CoA + 2 Ferrocytochrome b5 + Oxygen + 2 H+ <=> (8Z,11Z,14Z,17Z)-Icosatetraenoyl-CoA + 2 Ferricytochrome b5 + 2 H2O (R12170, EC 1.14.19.3). Catalysed by acyl-CoA 6-desaturase (Delta-6 desaturase): 109463898.
(11Z,14Z)-Icosadienoyl-CoA => 8,11,14-Eicosatrienoyl-CoA. (11Z,14Z)-Icosadienoyl-CoA + 2 Ferrocytochrome b5 + Oxygen + 2 H+ <=> 8,11,14-Eicosatrienoyl-CoA + 2 Ferricytochrome b5 + 2 H2O (R12171, EC 1.14.19.3). Catalysed by acyl-CoA 6-desaturase (Delta-6 desaturase): 109463898.
Malonate => Malonyl-CoA. ATP + Malonate + CoA <=> AMP + Diphosphate + Malonyl-CoA (R12300, EC 6.2.1.76, 6.2.1.-). Catalysed by malonyl-CoA/methylmalonyl-CoA synthetase: 109480597.

Other genes on the map:
109480708: elongation of very long chain fatty acids protein 2 [K10205; EC 2.3.1.199]
109481377: elongation of very long chain fatty acids protein 5 [K10244; EC 2.3.1.199]
109476011: elongation of very long chain fatty acids protein 4-like [K10249; EC 2.3.1.199]
109482923: elongation of very long chain fatty acids protein 4-like isoform X1 [K10249; EC 2.3.1.199]
109462023: estradiol 17-beta-dehydrogenase 8-like [K13370; EC 1.1.1.62, 1.1.1.239]
109466148: estradiol 17-beta-dehydrogenase 8-like isoform X1 [K13370; EC 1.1.1.62, 1.1.1.239]
109480466: estradiol 17-beta-dehydrogenase 8-like [K13370; EC 1.1.1.62, 1.1.1.239]
109483393: estradiol 17-beta-dehydrogenase 8-like [K13370; EC 1.1.1.62, 1.1.1.239]
109483936: estradiol 17-beta-dehydrogenase 8-like [K13370; EC 1.1.1.62, 1.1.1.239]

Modules complete in this genome:
beta-Oxidation, acyl-CoA synthesis (M00086)
Fatty acid elongation in mitochondria (M00085)
beta-Oxidation (M00087)
beta-Oxidation, peroxisome, VLCFA (M00861)
Fatty acid biosynthesis in mitochondria, animals (M00873)

Related pathways:
Citrate cycle (TCA cycle)
